arsenic detoxification (mammals) in an organism or community that the file does not name
Subsystem of R_gnavus (DriesClose/Validation-PaRMMoSaHN), a genome-scale metabolic model of an organism or community that the file does not name. It holds 11 reactions and 3 genes.

1. Adenosine:phosphate alpha-D-ribosyltransferase, EC 2.4.2.1
   Phosphate + Adenosine <=> Adenine + Ribose 1-phosphate  (cytosol)
   Genes: BPNJPA_00385 or BPNJPA_04320

2. Deoxyadenosine:orthophosphate ribosyltransferase, EC 2.4.2.1
   Phosphate + Deoxyadenosine <=> Adenine + deoxyribose-1-phosphate  (cytosol)
   Genes: BPNJPA_00385 or BPNJPA_04320

3. Deoxyguanosine:orthophosphate ribosyltransferase, EC 2.4.2.2, 2.4.2.4
   Phosphate + Deoxyguanosine <=> Guanine + deoxyribose-1-phosphate  (cytosol)
   Genes: BPNJPA_00385 or BPNJPA_00405 or BPNJPA_04320

4. guanosine:phosphate alpha-D-ribosyltransferase, EC 2.4.2.1
   Phosphate + Guanosine <=> Ribose 1-phosphate + Guanine  (cytosol)
   Genes: BPNJPA_00385 or BPNJPA_04320

5. inosine:phosphate alpha-D-ribosyltransferase, EC 2.4.2.1
   Phosphate + Inosine <=> Ribose 1-phosphate + HYXN  (cytosol)
   Genes: BPNJPA_00385 or BPNJPA_04320

6. Deoxyinosine:orthophosphate ribosyltransferase, EC 2.4.2.2, 2.4.2.4
   Phosphate + Deoxyinosine <=> HYXN + deoxyribose-1-phosphate  (cytosol)
   Genes: BPNJPA_00385 or BPNJPA_00405 or BPNJPA_04320

7. deoxyuridine:orthophosphate 2-deoxy-D-ribosyltransferase, EC 2.4.2.2, 2.4.2.4
   Phosphate + Deoxyuridine <=> Uracil + deoxyribose-1-phosphate  (cytosol)
   Genes: BPNJPA_00385 or BPNJPA_00405 or BPNJPA_04320

8. purine-nucleoside:phosphate ribosyltransferase, EC 2.4.2.1
   Phosphate + Nebularine <=> Ribose 1-phosphate + Purine  (cytosol)
   Genes: BPNJPA_00385 or BPNJPA_04320

9. N-Ribosylnicotinamide:orthophosphate ribosyltransferase, EC 2.4.2.1
   Phosphate + N-Ribosylnicotinamide => H+ + Ribose 1-phosphate + Nicotinamide  (cytosol)
   Genes: BPNJPA_00385 or BPNJPA_04320

10. Nicotinate D-ribonucleoside:orthophosphate ribosyltransferase, EC 2.4.2.1
   Phosphate + Nicotinate D-ribonucleoside => H+ + Ribose 1-phosphate + Niacin  (cytosol)
   Genes: BPNJPA_00385 or BPNJPA_04320

11. Xanthosine:orthophosphate ribosyltransferase, EC 2.4.2.1
   Phosphate + Xanthosine => Ribose 1-phosphate + XAN  (cytosol)
   Genes: BPNJPA_00385 or BPNJPA_04320

Genes: BPNJPA_00385, BPNJPA_04320, BPNJPA_00405